# Cardiolipin Biosynthesis CL(i-12:0/13:0/i-22:0/24:0) (SMP0670293)

Organism: Rattus norvegicus
Category: Metabolite Pathway / Metabolic
Propagated by homology from SMP0228300

## Summary
Cardiolipin (CL) is an important component of the inner mitochondrial membrane where it constitutes about 20% of the total lipid composition. It is essential for the optimal function of numerous enzymes that are involved in mitochondrial energy metabolism (Wikipedia). Cardiolipin biosynthesis occurs mainly in the mitochondria, but there also exists an alternative synthesis route for CDP-diacylglycerol that takes place in the endoplasmic reticulum. This second route may supplement this pathway. All membrane-localized enzymes are coloured dark green in the image. First, dihydroxyacetone phosphate (or glycerone phosphate) from glycolysis is used by the cytosolic enzyme glycerol-3-phosphate dehydrogenase [NAD(+)] to synthesize sn-glycerol 3-phosphate. Second, the mitochondrial outer membrane enzyme glycerol-3-phosphate acyltransferase esterifies an acyl-group to the sn-1 position of sn-glycerol 3-phosphate to form 1-acyl-sn-glycerol 3-phosphate (lysophosphatidic acid or LPA). Third, the enzyme 1-acyl-sn-glycerol-3-phosphate acyltransferase converts LPA into phosphatidic acid (PA or 1,2-diacyl-sn-glycerol 3-phosphate) by esterifying an acyl-group to the sn-2 position of the glycerol backbone. PA is then transferred to the inner mitochondrial membrane to continue cardiolipin synthesis. Fourth, magnesium-dependent phosphatidate cytidylyltransferase catalyzes the conversion of PA into CDP-diacylglycerol. Fifth, CDP-diacylglycerol--glycerol-3-phosphate 3-phosphatidyltransferase synthesizes phosphatidylglycerophosphate (PGP). Sixth, phosphatidylglycerophosphatase and protein-tyrosine phosphatase dephosphorylates PGP to form phosphatidylglycerol (PG). Last, cardiolipin synthase catalyzes the synthesis of cardiolipin by transferring a phosphatidyl group from a second CDP-diacylglycerol to PG. It requires a divalent metal cation cofactor.

## References
PMID 15057822, PMID 22673903, PMID 15489334, PMID 15632090